One subsystem of Lactobacillus gasseri ATCC 33323 (idlip/cg-pipeline), a genome-scale metabolic model of Lactobacillus gasseri ATCC 33323 = JCM 1131: 89 reactions and 1 gene.

1. 10-methyl-3-oxo-undecanoyl-ACPNADP+ oxidoreductase, EC 1.1.1.100
   10-methyl-3-oxo-undecanoyl-ACP + H+ + NADPH <-> 10-methyl-3-hydroxy-undecanoyl-ACP + NADP+  (cytoplasm)
   Genes: 324831.17.peg.1334

2. 12-methyl-3-oxo-tridecanoyl-ACPNADP+ oxidoreductase, EC 1.1.1.100
   12-methyl-3-oxo-tridecanoyl-ACP + H+ + NADPH <-> 12-methyl-3-hydroxy-tridecanoyl-ACP + NADP+  (cytoplasm)
   Genes: 324831.17.peg.1334

3. 14-methyl-3-oxo-pentadecanoyl-ACPNADP+ oxidoreductase, EC 1.1.1.100
   14-methyl-3-oxo-pentadecanoyl-ACP + H+ + NADPH <-> 14-methyl-3-hydroxy-pentadecanoyl-ACP + NADP+  (cytoplasm)
   Genes: 324831.17.peg.1334

4. 4-methyl-3-oxo-pentanoyl-ACPNADP+ oxidoreductase, EC 1.1.1.100
   4-methyl-3-oxo-pentanoyl-ACP + H+ + NADPH <-> 4-methyl-3-hydroxy-pentanoyl-ACP + NADP+  (cytoplasm)
   Genes: 324831.17.peg.1334

5. 6-methyl-3-oxo-heptanoyl-ACPNADP+ oxidoreductase, EC 1.1.1.100
   6-methyl-3-oxo-heptanoyl-ACP + H+ + NADPH <-> 6-methyl-3-hydroxy-heptanoyl-ACP + NADP+  (cytoplasm)
   Genes: 324831.17.peg.1334

6. 8-methyl-3-oxo-nonanoyl-ACPNADP+ oxidoreductase, EC 1.1.1.100
   8-methyl-3-oxo-nonanoyl-ACP + H+ + NADPH <-> 8-methyl-3-hydroxy-nonanoyl-ACP + NADP+  (cytoplasm)
   Genes: 324831.17.peg.1334

7. 3-methylbutanoyl-ACPmalonyl-[acyl-carrier-protein] C-acyltransferase (decarboxylating), EC 2.3.1.41
   3-methylbutanoyl-ACP,isovaleryl-ACP + H+ + Malonyl-[acyl-carrier protein] -> 5-methyl-3-oxo-hexanoyl-ACP + acyl carrier protein + CO2  (cytoplasm)

8. 5-methyl-3-oxo-hexanoyl-ACPNADP+ oxidoreductase, EC 1.1.1.100
   5-methyl-3-oxo-hexanoyl-ACP + H+ + NADPH <-> 5-methyl-3-hydroxy-hexanoyl-ACP + NADP+  (cytoplasm)
   Genes: 324831.17.peg.1334

9. 5-methyl-3-hydroxy-hexanoyl-ACP hydro-lyase, EC 4.2.1.59
   5-methyl-3-hydroxy-hexanoyl-ACP -> 5-methyl-trans-hex-2-enoyl-ACP + H2O  (cytoplasm)

10. 5mthex2eACP[c][e]:nad[c]P+ oxidoreductase (A-specific), EC 1.3.1.10
   5-methyl-trans-hex-2-enoyl-ACP + H+ + NADPH -> 5-methyl-hexanoyl-ACP + NADP+  (cytoplasm)

11. 5-methyl-hexanoyl-ACPmalonyl-[acyl-carrier-protein] C-acyltransferase (decarboxylating), EC 2.3.1.41
   5-methyl-hexanoyl-ACP + H+ + Malonyl-[acyl-carrier protein] -> 7-methyl-3-oxo-octanoyl-ACP + acyl carrier protein + CO2  (cytoplasm)

12. 7-methyl-3-oxo-octanoyl-ACPNADP+ oxidoreductase, EC 1.1.1.100
   7-methyl-3-oxo-octanoyl-ACP + H+ + NADPH <-> 7-methyl-3-hydroxy-octanoyl-ACP + NADP+  (cytoplasm)
   Genes: 324831.17.peg.1334

13. 7-methyl-3-hydroxy-octanoyl-ACP hydro-lyase, EC 4.2.1.59
   7-methyl-3-hydroxy-octanoyl-ACP -> 7-methyl-trans-oct-2-enoyl-ACP + H2O  (cytoplasm)

14. 7-methyl-trans-oct-2-enoyl-ACPNAD+ oxidoreductase (A-specific), EC 1.3.1.9
   7-methyl-trans-oct-2-enoyl-ACP + H+ + NADH -> 7-methyl-octanoyl-ACP + NAD+  (cytoplasm)

15. 7-methyl-octanoyl-ACPmalonyl-[acyl-carrier-protein] C-acyltransferase (decarboxylating), EC 2.3.1.41
   7-methyl-octanoyl-ACP + H+ + Malonyl-[acyl-carrier protein] -> 9-methyl-3-oxo-decanoyl-ACP + acyl carrier protein + CO2  (cytoplasm)

16. 9-methyl-3-oxo-decanoyl-ACPNADP+ oxidoreductase, EC 1.1.1.100
   9-methyl-3-oxo-decanoyl-ACP + H+ + NADPH <-> 9-methyl-3-hydroxy-decanoyl-ACP + NADP+  (cytoplasm)
   Genes: 324831.17.peg.1334

17. 9-methyl-3-hydroxy-decanoyl-ACP hydro-lyase, EC 4.2.1.59
   9-methyl-3-hydroxy-decanoyl-ACP -> 9-methyl-trans-dec-2-enoyl-ACP + H2O  (cytoplasm)

18. 9mtdec2eACP[c][e]:nad[c]P+ oxidoreductase (A-specific, EC 1.3.1.10
   9-methyl-trans-dec-2-enoyl-ACP + H+ + NADPH -> 9-methyl-decanoyl-ACP + NADP+  (cytoplasm)

19. 9-methyl-decanoyl-ACPmalonyl-[acyl-carrier-protein] C-acyltransferase (decarboxylating), EC 2.3.1.41
   9-methyl-decanoyl-ACP + H+ + Malonyl-[acyl-carrier protein] -> 11-methyl-3-oxo-dodecanoyl-ACP + acyl carrier protein + CO2  (cytoplasm)

20. 11-methyl-3-oxo-dodecanoyl-ACPNADP+ oxidoreductase, EC 1.1.1.100
   11-methyl-3-oxo-dodecanoyl-ACP + H+ + NADPH <-> 11-methyl-3-hydroxy-dodecanoyl-ACP + NADP+  (cytoplasm)
   Genes: 324831.17.peg.1334

21. 11-methyl-3-hydroxy-dodecanoyl-ACP hydro-lyase, EC 4.2.1.59
   11-methyl-3-hydroxy-dodecanoyl-ACP -> 11-methyl-trans-dodec-2-enoyl-ACP + H2O  (cytoplasm)

22. 11mtddec2eACP[c][e]:nad[c]P+ oxidoreductase (A-specific), EC 1.3.1.10
   11-methyl-trans-dodec-2-enoyl-ACP + H+ + NADPH -> 11-methyl-dodecanoyl-ACP + NADP+  (cytoplasm)

23. 11-methyl-dodecanoyl-ACPmalonyl-[acyl-carrier-protein] C-acyltransferase (decarboxylating), EC 2.3.1.41
   11-methyl-dodecanoyl-ACP + H+ + Malonyl-[acyl-carrier protein] -> 13-methyl-3-oxo-tetra-decanoyl-ACP + acyl carrier protein + CO2  (cytoplasm)

24. 13-methyl-3-oxo-tetra-decanoyl-ACPNADP+ oxidoreductase, EC 1.1.1.100
   13-methyl-3-oxo-tetra-decanoyl-ACP + H+ + NADPH <-> 13-methyl-3-hydroxy-tetra-decanoyl-ACP + NADP+  (cytoplasm)
   Genes: 324831.17.peg.1334

25. 13-methyl-3-hydroxy-tetra-decanoyl-ACP hydro-lyase, EC 4.2.1.59
   13-methyl-3-hydroxy-tetra-decanoyl-ACP -> 13-methyl-trans-tetra-dec-2-enoyl-ACP + H2O  (cytoplasm)

26. 13mtmrs2eACP[c][e]:nad[c]P+ oxidoreductase (A-specific), EC 1.3.1.10
   13-methyl-trans-tetra-dec-2-enoyl-ACP + H+ + NADPH -> 13-methyl-tetra-decanoyl-ACP + NADP+  (cytoplasm)

27. 13-methyl-tetra-decanoyl-ACPmalonyl-[acyl-carrier-protein] C-acyltransferase (decarboxylating), EC 2.3.1.41
   13-methyl-tetra-decanoyl-ACP + H+ + Malonyl-[acyl-carrier protein] -> 15-methyl-3-oxo-hexa-decanoyl-ACP + acyl carrier protein + CO2  (cytoplasm)

28. 15-methyl-3-oxo-hexa-decanoyl-ACPNADP+ oxidoreductase, EC 1.1.1.100
   15-methyl-3-oxo-hexa-decanoyl-ACP + H+ + NADPH <-> 15-methyl-3-hydroxy-hexa-decanoyl-ACP + NADP+  (cytoplasm)
   Genes: 324831.17.peg.1334

29. 15-methyl-3-hydroxy-hexa-decanoyl-ACP hydro-lyase, EC 4.2.1.59
   15-methyl-3-hydroxy-hexa-decanoyl-ACP -> 15-methyl-trans-hexa-dec-2-enoyl-ACP + H2O  (cytoplasm)

30. 15-methyl-trans-hexa-dec-2-enoyl-ACPNAD+ oxidoreductase (A-specific), EC 1.3.1.9
   15-methyl-trans-hexa-dec-2-enoyl-ACP + H+ + NADH -> 15-methyl-hexa-decanoyl-ACP + NAD+  (cytoplasm)

31. acyl-[acyl-carrier-protein] synthetase  (n-C12:0), EC 6.2.1.20
   acyl carrier protein + ATP + laurate -> AMP + Dodecanoyl-ACP (n-C12:0ACP) + Diphosphate  (cytoplasm)

32. 3-oxoacyl-[acyl-carrier-protein] synthase (n-C14:0), EC 2.3.1.41
   Dodecanoyl-ACP (n-C12:0ACP) + H+ + Malonyl-[acyl-carrier protein] -> 3-Oxotetradecanoyl-[acyl-carrier protein] + acyl carrier protein + CO2  (cytoplasm)

33. 3-oxoacyl-[acyl-carrier-protein] reductase (n-C14:0), EC 1.1.1.100
   3-Oxotetradecanoyl-[acyl-carrier protein] + H+ + NADPH <-> (R)-3-Hydroxytetradecanoyl-[acyl-carrier protein] + NADP+  (cytoplasm)
   Genes: 324831.17.peg.1334

34. 3-hydroxyacyl-[acyl-carrier-protein] dehydratase (n-C14:0), EC 4.2.1.59
   (R)-3-Hydroxytetradecanoyl-[acyl-carrier protein] -> H2O + trans-Tetradec-2-enoyl-[acyl-carrier protein]  (cytoplasm)

35. enoyl-[acyl-carrier-protein] reductase (NADH) (n-C14:0), EC 1.3.1.9
   H+ + NADH + trans-Tetradec-2-enoyl-[acyl-carrier protein] -> Myristoyl-ACP (n-C14:0ACP) + NAD+  (cytoplasm)

36. 3-oxoacyl-[acyl-carrier-protein] synthase (n-C16:0), EC 2.3.1.41
   H+ + Malonyl-[acyl-carrier protein] + Myristoyl-ACP (n-C14:0ACP) -> 3-Oxohexadecanoyl-[acyl-carrier protein] + acyl carrier protein + CO2  (cytoplasm)

37. 3-oxoacyl-[acyl-carrier-protein] reductase (n-C16:0), EC 1.1.1.100
   3-Oxohexadecanoyl-[acyl-carrier protein] + H+ + NADPH <-> R-3-hydroxypalmitoyl-[acyl-carrier protein] + NADP+  (cytoplasm)
   Genes: 324831.17.peg.1334

38. 3-hydroxyacyl-[acyl-carrier-protein] dehydratase (n-C16:0), EC 4.2.1.59
   R-3-hydroxypalmitoyl-[acyl-carrier protein] -> H2O + trans-Hexadec-2-enoyl-[acyl-carrier protein]  (cytoplasm)

39. enoyl-[acyl-carrier-protein] reductase (NADH) (n-C16:0), EC 1.3.1.9
   H+ + NADH + trans-Hexadec-2-enoyl-[acyl-carrier protein] -> NAD+ + Palmitoyl-ACP (n-C16:0ACP)  (cytoplasm)

40. 3-oxoacyl-[acyl-carrier-protein] synthase (n-C18:0), EC 2.3.1.41
   H+ + Malonyl-[acyl-carrier protein] + Palmitoyl-ACP (n-C16:0ACP) -> 3-Oxooctadecanoyl-[acyl-carrier protein] + acyl carrier protein + CO2  (cytoplasm)

41. 3-oxoacyl-[acyl-carrier-protein] reductase (n-C18:0), EC 1.1.1.100
   3-Oxooctadecanoyl-[acyl-carrier protein] + H+ + NADPH <-> (R)-3-Hydroxyoctadecanoyl-[acyl-carrier protein] + NADP+  (cytoplasm)
   Genes: 324831.17.peg.1334

42. 3-hydroxyacyl-[acyl-carrier-protein] dehydratase (n-C18:0), EC 4.2.1.59
   (R)-3-Hydroxyoctadecanoyl-[acyl-carrier protein] -> H2O + trans-octadec-2-enoyl-[acyl-carrier protein]  (cytoplasm)

43. enoyl-[acyl-carrier-protein] reductase (NADH) (n-C18:0), EC 1.3.1.9
   H+ + NADH + trans-octadec-2-enoyl-[acyl-carrier protein] -> NAD+ + Octadecanoyl-ACP (n-C18:0ACP)  (cytoplasm)

44. 4-methyl-3-oxo-hexanoyl-ACPmalonyl-[acyl-carrier-protein] C-acyltransferase (decarboxylating), EC 2.3.1.41
   2-methylbutanoyl-ACP,2-methylbutyryl-ACP + H+ + Malonyl-[acyl-carrier protein] -> 4-methyl-3-oxo-hexanoyl-ACP + acyl carrier protein + CO2  (cytoplasm)

45. 4-methyl-3-oxo-hexanoyl-ACPNADP+ oxidoreductase, EC 1.1.1.100
   4-methyl-3-oxo-hexanoyl-ACP + H+ + NADPH <-> 4-methyl-3-hydroxy-hexanoyl-ACP + NADP+  (cytoplasm)
   Genes: 324831.17.peg.1334

46. 4-methyl-3-hydroxy-hexanoyl-ACP hydro-lyase, EC 4.2.1.59
   4-methyl-3-hydroxy-hexanoyl-ACP -> 4-methyl-trans-hex-2-enoyl-ACP + H2O  (cytoplasm)

47. 4mthex2eACP[c][e]:nad[c]P+ oxidoreductase (A-specific), EC 1.3.1.10
   4-methyl-trans-hex-2-enoyl-ACP + H+ + NADPH -> 4-methyl-hexanoyl-ACP + NADP+  (cytoplasm)

48. 4-methyl-hexanoyl-ACPmalonyl-[acyl-carrier-protein] C-acyltransferase (decarboxylating), EC 2.3.1.41
   4-methyl-hexanoyl-ACP + H+ + Malonyl-[acyl-carrier protein] -> 6-methyl-3-oxo-octanoyl-ACP + acyl carrier protein + CO2  (cytoplasm)

49. 6-methyl-3-oxo-octanoyl-ACPNADP+ oxidoreductase, EC 1.1.1.100
   6-methyl-3-oxo-octanoyl-ACP + H+ + NADPH <-> 6-methyl-3-hydroxy-octanoyl-ACP + NADP+  (cytoplasm)
   Genes: 324831.17.peg.1334

50. 6-methyl-3-hydroxy-octanoyl-ACP hydro-lyase, EC 4.2.1.59
   6-methyl-3-hydroxy-octanoyl-ACP -> 6-methyl-trans-oct-2-enoyl-ACP + H2O  (cytoplasm)

51. 6mtoct2eACP[c][e]:nad[c]P+ oxidoreductase (A-specific), EC 1.3.1.10
   6-methyl-trans-oct-2-enoyl-ACP + H+ + NADPH -> 6-methyl-octanoyl-ACP + NADP+  (cytoplasm)

52. 6-methyl-octanoyl-ACPmalonyl-[acyl-carrier-protein] C-acyltransferase (decarboxylating), EC 2.3.1.41
   6-methyl-octanoyl-ACP + H+ + Malonyl-[acyl-carrier protein] -> 8-methyl-3-oxo-decanoyl-ACP + acyl carrier protein + CO2  (cytoplasm)

53. 8-methyl-3-oxo-decanoyl-ACPNADP+ oxidoreductase, EC 1.1.1.100
   8-methyl-3-oxo-decanoyl-ACP + H+ + NADPH <-> 8-methyl-3-hydroxy-decanoyl-ACP + NADP+  (cytoplasm)
   Genes: 324831.17.peg.1334

54. 8-methyl-3-hydroxy-decanoyl-ACP hydro-lyase, EC 4.2.1.59
   8-methyl-3-hydroxy-decanoyl-ACP -> 8-methyl-trans-dec-2-enoyl-ACP + H2O  (cytoplasm)

55. 8-methyl-trans-dec-2-enoyl-ACPNAD+ oxidoreductase (A-specific), EC 1.3.1.9
   8-methyl-trans-dec-2-enoyl-ACP + H+ + NADH -> 8-methyl-decanoyl-ACP + NAD+  (cytoplasm)

56. 8-methyl-decanoyl-ACPmalonyl-[acyl-carrier-protein] C-acyltransferase (decarboxylating), EC 2.3.1.41
   8-methyl-decanoyl-ACP + H+ + Malonyl-[acyl-carrier protein] -> 10-methyl-3-oxo-dodecanoyl-ACP + acyl carrier protein + CO2  (cytoplasm)

57. 10-methyl-3-oxo-dodecanoyl-ACPNADP+ oxidoreductase, EC 1.1.1.100
   10-methyl-3-oxo-dodecanoyl-ACP + H+ + NADPH <-> 10-methyl-3-hydroxy-dodecanoyl-ACP + NADP+  (cytoplasm)
   Genes: 324831.17.peg.1334

58. 10-methyl-3-hydroxy-dodecanoyl-ACP hydro-lyase, EC 4.2.1.59
   10-methyl-3-hydroxy-dodecanoyl-ACP -> 10-methyl-trans-dodec-2-enoyl-ACP + H2O  (cytoplasm)

59. 10-methyl-trans-dodec-2-enoyl-ACPNAD+ oxidoreductase (A-specific), EC 1.3.1.9
   10-methyl-trans-dodec-2-enoyl-ACP + H+ + NADH -> 10-methyl-dodecanoyl-ACP + NAD+  (cytoplasm)

60. 10-methyl-dodecanoyl-ACPmalonyl-[acyl-carrier-protein] C-acyltransferase (decarboxylating), EC 2.3.1.41
   10-methyl-dodecanoyl-ACP + H+ + Malonyl-[acyl-carrier protein] -> 12-methyl-3-oxo-tetra-decanoyl-ACP + acyl carrier protein + CO2  (cytoplasm)

61. 12-methyl-3-oxo-tetra-decanoyl-ACPNADP+ oxidoreductase, EC 1.1.1.100
   12-methyl-3-oxo-tetra-decanoyl-ACP + H+ + NADPH <-> 12-methyl-3-hydroxy-tetra-decanoyl-ACP + NADP+  (cytoplasm)
   Genes: 324831.17.peg.1334

62. 12-methyl-3-hydroxy-tetra-decanoyl-ACP hydro-lyase, EC 4.2.1.59
   12-methyl-3-hydroxy-tetra-decanoyl-ACP -> 12-methyl-trans-tetra-dec-2-enoyl-ACP + H2O  (cytoplasm)

63. 12mtmrs2eACP[c][e]:nad[c]P+ oxidoreductase (A-specific), EC 1.3.1.10
   12-methyl-trans-tetra-dec-2-enoyl-ACP + H+ + NADPH -> 12-methyl-tetra-decanoyl-ACP + NADP+  (cytoplasm)

64. 12-methyl-tetra-decanoyl-ACPmalonyl-[acyl-carrier-protein] C-acyltransferase (decarboxylating), EC 2.3.1.41
   12-methyl-tetra-decanoyl-ACP + H+ + Malonyl-[acyl-carrier protein] -> 14-methyl-3-oxo-hexa-decanoyl-ACP + acyl carrier protein + CO2  (cytoplasm)

65. 14-methyl-3-oxo-hexa-decanoyl-ACPNADP+ oxidoreductase, EC 1.1.1.100
   14-methyl-3-oxo-hexa-decanoyl-ACP + H+ + NADPH <-> 14-methyl-3-hydroxy-hexa-decanoyl-ACP + NADP+  (cytoplasm)
   Genes: 324831.17.peg.1334

66. 14-methyl-3-hydroxy-hexa-decanoyl-ACP hydro-lyase, EC 4.2.1.59
   14-methyl-3-hydroxy-hexa-decanoyl-ACP -> 14-methyl-trans-hexa-dec-2-enoyl-ACP + H2O  (cytoplasm)

67. 14mtpalm2eACP[c][e]:nad[c]P+ oxidoreductase (A-specific), EC 1.3.1.10
   14-methyl-trans-hexa-dec-2-enoyl-ACP + H+ + NADPH -> 14-methyl-hexa-decanoyl-ACP + NADP+  (cytoplasm)

68. fatty-acid--CoA ligase (octadecanoate), EC 6.2.1.3
   ATP + CoA + octadecanoate (n-C18:0) <-> AMP + Diphosphate + Stearoyl-CoA (n-C18:0CoA)  (cytoplasm)

69. beta-ketoacyl-ACP synthase, EC 2.3.1.41
   Acetyl-ACP + H+ + Malonyl-[acyl-carrier protein] -> acyl carrier protein + Acetoacetyl-ACP + CO2  (cytoplasm)

70. 3-oxoacyl-[acyl-carrier-protein] reductase (n-C4:0), EC 1.1.1.100
   Acetoacetyl-ACP + H+ + NADPH <-> (3R)-3-Hydroxyacyl-[acyl-carrier protein] + NADP+  (cytoplasm)
   Genes: 324831.17.peg.1334

71. 3-hydroxyacyl-[acyl-carrier-protein] dehydratase (n-C4:0), EC 4.2.1.59
   (3R)-3-Hydroxyacyl-[acyl-carrier protein] -> But-2-enoyl-[acyl-carrier protein] + H2O  (cytoplasm)

72. enoyl-[acyl-carrier-protein] reductase (NADH) (n-C4:0), EC 1.3.1.9
   But-2-enoyl-[acyl-carrier protein] + H+ + NADH -> Butyryl-ACP (n-C4:0ACP) + NAD+  (cytoplasm)

73. 3-oxoacyl-[acyl-carrier-protein] synthase (n-C6:0), EC 2.3.1.41
   Butyryl-ACP (n-C4:0ACP) + H+ + Malonyl-[acyl-carrier protein] -> 3-Oxohexanoyl-[acyl-carrier protein] + acyl carrier protein + CO2  (cytoplasm)

74. 3-oxoacyl-[acyl-carrier-protein] reductase (n-C6:0), EC 1.1.1.100
   3-Oxohexanoyl-[acyl-carrier protein] + H+ + NADPH <-> (R)-3-Hydroxyhexanoyl-[acyl-carrier protein] + NADP+  (cytoplasm)
   Genes: 324831.17.peg.1334

75. 3-hydroxyacyl-[acyl-carrier-protein] dehydratase (n-C6:0), EC 4.2.1.59
   (R)-3-Hydroxyhexanoyl-[acyl-carrier protein] -> H2O + trans-Hex-2-enoyl-[acyl-carrier protein]  (cytoplasm)

76. enoyl-[acyl-carrier-protein] reductase (NADH) (n-C6:0), EC 1.3.1.9
   H+ + NADH + trans-Hex-2-enoyl-[acyl-carrier protein] -> Hexanoyl-ACP (n-C6:0ACP) + NAD+  (cytoplasm)

77. 3-oxoacyl-[acyl-carrier-protein] synthase (n-C8:0), EC 2.3.1.41
   H+ + Hexanoyl-ACP (n-C6:0ACP) + Malonyl-[acyl-carrier protein] -> 3-Oxooctanoyl-[acyl-carrier protein] + acyl carrier protein + CO2  (cytoplasm)

78. 3-oxoacyl-[acyl-carrier-protein] reductase (n-C8:0), EC 1.1.1.100
   3-Oxooctanoyl-[acyl-carrier protein] + H+ + NADPH <-> (R)-3-Hydroxyoctanoyl-[acyl-carrier protein] + NADP+  (cytoplasm)
   Genes: 324831.17.peg.1334

79. 3-hydroxyacyl-[acyl-carrier-protein] dehydratase (n-C8:0), EC 4.2.1.59
   (R)-3-Hydroxyoctanoyl-[acyl-carrier protein] -> H2O + trans-Oct-2-enoyl-[acyl-carrier protein]  (cytoplasm)

80. enoyl-[acyl-carrier-protein] reductase (NADH) (n-C8:0), EC 1.3.1.9
   H+ + NADH + trans-Oct-2-enoyl-[acyl-carrier protein] -> NAD+ + Octanoyl-ACP (n-C8:0ACP)  (cytoplasm)

81. 3-oxoacyl-[acyl-carrier-protein] synthase (n-C10:0), EC 2.3.1.41
   H+ + Malonyl-[acyl-carrier protein] + Octanoyl-ACP (n-C8:0ACP) -> 3-Oxodecanoyl-[acyl-carrier protein] + acyl carrier protein + CO2  (cytoplasm)

82. 3-oxoacyl-[acyl-carrier-protein] reductase (n-C10:0), EC 1.1.1.100
   3-Oxodecanoyl-[acyl-carrier protein] + H+ + NADPH <-> (R)-3-Hydroxydecanoyl-[acyl-carrier protein] + NADP+  (cytoplasm)
   Genes: 324831.17.peg.1334

83. 3-hydroxyacyl-[acyl-carrier-protein] dehydratase (n-C10:0), EC 4.2.1.59
   (R)-3-Hydroxydecanoyl-[acyl-carrier protein] -> H2O + trans-Dec-2-enoyl-[acyl-carrier protein]  (cytoplasm)

84. enoyl-[acyl-carrier-protein] reductase (NADH) (n-C10:0), EC 1.3.1.9
   H+ + NADH + trans-Dec-2-enoyl-[acyl-carrier protein] -> Decanoyl-ACP (n-C10:0ACP) + NAD+  (cytoplasm)

85. 3-oxoacyl-[acyl-carrier-protein] synthase (n-C12:0), EC 2.3.1.41
   Decanoyl-ACP (n-C10:0ACP) + H+ + Malonyl-[acyl-carrier protein] -> 3-Oxododecanoyl-[acyl-carrier protein] + acyl carrier protein + CO2  (cytoplasm)

86. 3-oxoacyl-[acyl-carrier-protein] reductase (n-C12:0), EC 1.1.1.100
   3-Oxododecanoyl-[acyl-carrier protein] + H+ + NADPH <-> (R)-3-Hydroxydodecanoyl-[acyl-carrier protein] + NADP+  (cytoplasm)
   Genes: 324831.17.peg.1334

87. 3-hydroxyacyl-[acyl-carrier-protein] dehydratase (n-C12:0), EC 4.2.1.59
   (R)-3-Hydroxydodecanoyl-[acyl-carrier protein] -> H2O + trans-Dodec-2-enoyl-[acyl-carrier protein]  (cytoplasm)

88. enoyl-[acyl-carrier-protein] reductase (NADH) (n-C12:0), EC 1.3.1.9
   H+ + NADH + trans-Dodec-2-enoyl-[acyl-carrier protein] -> Dodecanoyl-ACP (n-C12:0ACP) + NAD+  (cytoplasm)

89. b-ketoacyl synthetase (n-C18:1), reversed, EC 2.3.1.41
   8 CO2 + 9 CoA + 7 H2O + 15 NADP+ + octadecenoate (n-C18:1) -> Acetyl-CoA + 22 H+ + 8 Malonyl-CoA + 15 NADPH  (cytoplasm)

Subsystem: Fatty acid synthesis